blankName (saracardoso/Metabolic_Models): Transport reactions (part 17 of 21)
Organism: Homo sapiens
4034 reactions and 586 genes.

3164. Transport of TrpValAsp, Extracellular (MAR10955)
   H+ [extracellular] + Tryptophanyl-Valyl-Aspartate [extracellular] → H+ [cytosol] + Tryptophanyl-Valyl-Aspartate [cytosol]
   Genes: SLC15A1 or SLC15A2 Closed in the default model.

3165. Transport of TyrAla, Extracellular (MAR10956)
   H+ [extracellular] + Tyrosyl-Alanine [extracellular] → H+ [cytosol] + Tyrosyl-Alanine [cytosol]
   Genes: SLC15A1 or SLC15A2 Closed in the default model.

3166. Transport of TyrAlaPhe, Extracellular (MAR10957)
   H+ [extracellular] + Tyrosyl-Alaninyl-Phenylalanine [extracellular] → H+ [cytosol] + Tyrosyl-Alaninyl-Phenylalanine [cytosol]
   Genes: SLC15A1 or SLC15A2 Closed in the default model.

3167. Transport of TyrArgGlu, Extracellular (MAR10958)
   H+ [extracellular] + Tyrosyl-Arginyl-Glutamate [extracellular] → H+ [cytosol] + Tyrosyl-Arginyl-Glutamate [cytosol]
   Genes: SLC15A1 or SLC15A2 Closed in the default model.

3168. Transport of TyrArgSer, Extracellular (MAR10959)
   H+ [extracellular] + Tyrosyl-Arginyl-Serine [extracellular] → H+ [cytosol] + Tyrosyl-Arginyl-Serine [cytosol]
   Genes: SLC15A1 or SLC15A2 Closed in the default model.

3169. Transport of TyrAspArg, Extracellular (MAR10960)
   H+ [extracellular] + Tyrosyl-Aspartyl-Arginine [extracellular] → H+ [cytosol] + Tyrosyl-Aspartyl-Arginine [cytosol]
   Genes: SLC15A1 or SLC15A2 Closed in the default model.

3170. Transport of TyrCysGly, Extracellular (MAR10961)
   H+ [extracellular] + Tyrosyl-Cysteinyl-Glycine [extracellular] → H+ [cytosol] + Tyrosyl-Cysteinyl-Glycine [cytosol]
   Genes: SLC15A1 or SLC15A2 Closed in the default model.

3171. Transport of TyrCysThr, Extracellular (MAR10962)
   H+ [extracellular] + Tyrosyl-Cysteinyl-Threonine [extracellular] → H+ [cytosol] + Tyrosyl-Cysteinyl-Threonine [cytosol]
   Genes: SLC15A1 or SLC15A2 Closed in the default model.

3172. Transport of TyrGlu, Extracellular (MAR10963)
   H+ [extracellular] + Tyrosyl-Glutamate [extracellular] → H+ [cytosol] + Tyrosyl-Glutamate [cytosol]
   Genes: SLC15A1 or SLC15A2 Closed in the default model.

3173. Transport of TyrLeuArg, Extracellular (MAR10964)
   H+ [extracellular] + Tyrosyl-Leucyl-Arginine [extracellular] → H+ [cytosol] + Tyrosyl-Leucyl-Arginine [cytosol]
   Genes: SLC15A1 or SLC15A2 Closed in the default model.

3174. Transport of TyrPhetyr, Extracellular (MAR10965)
   H+ [extracellular] + Tyrosyl-Phenylalanyl-Tyrosine [extracellular] → H+ [cytosol] + Tyrosyl-Phenylalanyl-Tyrosine [cytosol]
   Genes: SLC15A1 or SLC15A2 Closed in the default model.

3175. Transport of TyrThr, Extracellular (MAR10966)
   H+ [extracellular] + Tyrosyl-Threonine [extracellular] → H+ [cytosol] + Tyrosyl-Threonine [cytosol]
   Genes: SLC15A1 or SLC15A2 Closed in the default model.

3176. Transport of TyrTrpPhe, Extracellular (MAR10967)
   H+ [extracellular] + Tyrosyl-Tryptophanyl-Phenylalanine [extracellular] → H+ [cytosol] + Tyrosyl-Tryptophanyl-Phenylalanine [cytosol]
   Genes: SLC15A1 or SLC15A2 Closed in the default model.

3177. Transport of Tyrtyr, Extracellular (MAR10968)
   H+ [extracellular] + Tyrosyl-Tyrosine [extracellular] → H+ [cytosol] + Tyrosyl-Tyrosine [cytosol]
   Genes: SLC15A1 or SLC15A2 Closed in the default model.

3178. Transport of TyrValMet, Extracellular (MAR10969)
   H+ [extracellular] + Tyrosyl-Valyl-Methionine [extracellular] → H+ [cytosol] + Tyrosyl-Valyl-Methionine [cytosol]
   Genes: SLC15A1 or SLC15A2 Closed in the default model.

3179. Transport of ValArgGly, Extracellular (MAR10970)
   H+ [extracellular] + Valyl-Arginyl-Glycine [extracellular] → H+ [cytosol] + Valyl-Arginyl-Glycine [cytosol]
   Genes: SLC15A1 or SLC15A2 Closed in the default model.

3180. Transport of ValHisAsn, Extracellular (MAR10971)
   H+ [extracellular] + Valyl-Histidyl-Asparagine [extracellular] → H+ [cytosol] + Valyl-Histidyl-Asparagine [cytosol]
   Genes: SLC15A1 or SLC15A2 Closed in the default model.

3181. Transport of ValLeuPhe, Extracellular (MAR10972)
   H+ [extracellular] + Valyl-Leucyl-Phenylalanine [extracellular] → H+ [cytosol] + Valyl-Leucyl-Phenylalanine [cytosol]
   Genes: SLC15A1 or SLC15A2 Closed in the default model.

3182. Transport of ValLystyr, Extracellular (MAR10973)
   H+ [extracellular] + Valyl-Lysyl-Tyrosine [extracellular] → H+ [cytosol] + Valyl-Lysyl-Tyrosine [cytosol]
   Genes: SLC15A1 or SLC15A2 Closed in the default model.

3183. Transport of ValPheArg, Extracellular (MAR10974)
   H+ [extracellular] + Valyl-Phenylalanyl-Arginine [extracellular] → H+ [cytosol] + Valyl-Phenylalanyl-Arginine [cytosol]
   Genes: SLC15A1 or SLC15A2 Closed in the default model.

3184. Transport of ValProTrp, Extracellular (MAR10975)
   H+ [extracellular] + Valyl-Prolyl-Tryptophan [extracellular] → H+ [cytosol] + Valyl-Prolyl-Tryptophan [cytosol]
   Genes: SLC15A1 or SLC15A2 Closed in the default model.

3185. Transport of ValSerArg, Extracellular (MAR10976)
   H+ [extracellular] + Valyl-Seryl-Arginine [extracellular] → H+ [cytosol] + Valyl-Seryl-Arginine [cytosol]
   Genes: SLC15A1 or SLC15A2 Closed in the default model.

3186. Transport of ValTrpPhe, Extracellular (MAR10977)
   H+ [extracellular] + Valyl-Tryptophanyl-Phenylalanine [extracellular] → H+ [cytosol] + Valyl-Tryptophanyl-Phenylalanine [cytosol]
   Genes: SLC15A1 or SLC15A2 Closed in the default model.

3187. Transport of ValTrpVal, Extracellular (MAR10978)
   H+ [extracellular] + Valyl-Tryptophanyl-Valine [extracellular] → H+ [cytosol] + Valyl-Tryptophanyl-Valine [cytosol]
   Genes: SLC15A1 or SLC15A2 Closed in the default model.

3188. Transport of ValVal, Extracellular (MAR10979)
   H+ [extracellular] + Valyl-Valine [extracellular] → H+ [cytosol] + Valyl-Valine [cytosol]
   Genes: SLC15A1 or SLC15A2 Closed in the default model.

3189. Transport of TrpGlyAsp, Extracellular (MAR10980)
   H+ [extracellular] + Tryptophanyl-Glycyl-Aspartate [extracellular] → H+ [cytosol] + Tryptophanyl-Glycyl-Aspartate [cytosol]
   Genes: SLC15A1 or SLC15A2 Closed in the default model.

3190. Transport of 1-Gamma-Linolenoyl-Cholesterol, Cholesterol-Ester (18:3, Delta 6, 9, 12) (MAR11227)
   1-Gamma-Linolenoyl-Cholesterol, Cholesterol-Ester (18:3, Delta 6, 9, 12) [extracellular] ⇌ 1-Gamma-Linolenoyl-Cholesterol, Cholesterol-Ester (18:3, Delta 6, 9, 12) [cytosol]

3191. Intracellular Transport of 1-Gamma-Linolenoyl-Cholesterol, Cholesterol-Ester (18:3, Delta 6, 9, 12) (MAR11282)
   1-Gamma-Linolenoyl-Cholesterol, Cholesterol-Ester (18:3, Delta 6, 9, 12) [cytosol] ⇌ 1-Gamma-Linolenoyl-Cholesterol, Cholesterol-Ester (18:3, Delta 6, 9, 12) [lysosome]

3192. Transport of 1-Gamma-Linolenoyl-Cholesterol, Cholesterol-Ester (18:2, Delta 9, 12) (MAR11228)
   1-Linoleoyl-Cholesterol, Cholesterol-Ester (18:2, Delta 9, 12) [extracellular] ⇌ 1-Linoleoyl-Cholesterol, Cholesterol-Ester (18:2, Delta 9, 12) [cytosol]

3193. Intracellular Transport of 1-Linoleoyl-Cholesterol, Cholesterol-Ester (18:2, Delta 9, 12) (MAR11283)
   1-Linoleoyl-Cholesterol, Cholesterol-Ester (18:2, Delta 9, 12) [cytosol] ⇌ 1-Linoleoyl-Cholesterol, Cholesterol-Ester (18:2, Delta 9, 12) [lysosome]

3194. Transport of 1-Vaccenoyl-Cholesterol, Cholesterol-Ester (18:1, Delta 11) (MAR11229)
   1-Vaccenoyl-Cholesterol, Cholesterol-Ester (18:1, Delta 11) [extracellular] ⇌ 1-Vaccenoyl-Cholesterol, Cholesterol-Ester (18:1, Delta 11) [cytosol]

3195. Intracellular Transport of 1-Vaccenoyl-Cholesterol, Cholesterol-Ester (18:1, Delta 11) (MAR11284)
   1-Vaccenoyl-Cholesterol, Cholesterol-Ester (18:1, Delta 11) [cytosol] ⇌ 1-Vaccenoyl-Cholesterol, Cholesterol-Ester (18:1, Delta 11) [lysosome]

3196. Transport of 1-Timnodnoyl-Cholesterol, Cholesterol-Ester (20:5, Delta 5, 8, 11, 14, 17) (MAR11230)
   1-Timnodnoyl-Cholesterol, Cholesterol-Ester (20:5, Delta 5,8,11,14,17) [extracellular] ⇌ 1-Timnodnoyl-Cholesterol, Cholesterol-Ester (20:5, Delta 5,8,11,14,17) [cytosol]

3197. Intracellular Transport of 1-Timnodnoyl-Cholesterol, Cholesterol-Ester (20:5, Delta 5, 8, 11, 14, 17) (MAR11285)
   1-Timnodnoyl-Cholesterol, Cholesterol-Ester (20:5, Delta 5,8,11,14,17) [cytosol] ⇌ 1-Timnodnoyl-Cholesterol, Cholesterol-Ester (20:5, Delta 5,8,11,14,17) [lysosome]

3198. Transport of Cholesteryl Arachidonate, Cholesterol-Ester (20:4, Delta 5, 8, 11, 14) (MAR11231)
   Cholesteryl Arachidonate, Cholesterol-Ester (20:4, Delta 5,8,11,14) [extracellular] ⇌ Cholesteryl Arachidonate, Cholesterol-Ester (20:4, Delta 5,8,11,14) [cytosol]

3199. Intracellular Transport of Cholesteryl Arachidonate, Cholesterol-Ester (20:4, Delta 5, 8, 11, 14) (MAR11286)
   Cholesteryl Arachidonate, Cholesterol-Ester (20:4, Delta 5,8,11,14) [cytosol] ⇌ Cholesteryl Arachidonate, Cholesterol-Ester (20:4, Delta 5,8,11,14) [lysosome]

3200. Transport of Cholesteryl Docosahexanoate, Cholesterol-Ester (22:6, Delta 4, 7, 10, 13, 16, 19) (MAR11232)
   Cholesteryl Docosahexanoate, Cholesterol-Ester (22:6, Delta 4,7,10,13,16,19) [extracellular] ⇌ Cholesteryl Docosahexanoate, Cholesterol-Ester (22:6, Delta 4,7,10,13,16,19) [cytosol]

3201. Intracellular Transport of Cholesteryl Docosahexanoate, Cholesterol-Ester (22:6, Delta 4, 7, 10, 13, 16, 19) (MAR11287)
   Cholesteryl Docosahexanoate, Cholesterol-Ester (22:6, Delta 4,7,10,13,16,19) [cytosol] ⇌ Cholesteryl Docosahexanoate, Cholesterol-Ester (22:6, Delta 4,7,10,13,16,19) [lysosome]

3202. Transport of 3-Hydroxy Butyryl Carnitine (MAR11237)
   3-Hydroxy Butyryl Carnitine [extracellular] ⇌ 3-Hydroxy Butyryl Carnitine [cytosol]

3203. Transport of 3-Hydroxydodecanoylcarnitine (MAR11238)
   3-Hydroxydodecanoylcarnitine [extracellular] ⇌ 3-Hydroxydodecanoylcarnitine [cytosol]

3204. Transport of 3-Hydroxydecanoylcarnitine (MAR11239)
   3-Hydroxydecanoylcarnitine [extracellular] ⇌ 3-Hydroxydecanoylcarnitine [cytosol]

3205. Transport of 3-Hydroxyhexadecenoylcarnitine (MAR11240)
   3-Hydroxyhexadecenoylcarnitine [extracellular] ⇌ 3-Hydroxyhexadecenoylcarnitine [cytosol]

3206. Transport of 3-Hydroxyhexadecanoylcarnitine (MAR11241)
   3-Hydroxyhexadecanoylcarnitine [extracellular] ⇌ 3-Hydroxyhexadecanoylcarnitine [cytosol]

3207. Transport of 3-Hydroxy-Isovaleryl Carnitine (MAR11242)
   3-Hydroxy-Isovaleryl Carnitine [extracellular] ⇌ 3-Hydroxy-Isovaleryl Carnitine [cytosol]

3208. Transport of 3-Hydroxyoctadecadienoylcarnitine (MAR11243)
   3-Hydroxyoctadecadienoylcarnitine [extracellular] ⇌ 3-Hydroxyoctadecadienoylcarnitine [cytosol]

3209. Transport of 3-Hydroxyoctadecanoyl Carnitine (MAR11244)
   3-Hydroxyoctadecanoyl Carnitine [extracellular] ⇌ 3-Hydroxyoctadecanoyl Carnitine [cytosol]

3210. Transport of 3-Hydroxy-Octadecenoyl Carnitine (MAR11245)
   3-Hydroxy-Octadecenoyl Carnitine [extracellular] → 3-Hydroxy-Octadecenoyl Carnitine [cytosol] Closed in the default model.

3211. Transport of 3-Hydroxy-Tetradecanoyl Carnitine (MAR11246)
   3-Hydroxy-Tetradecanoyl Carnitine [extracellular] ⇌ 3-Hydroxy-Tetradecanoyl Carnitine [cytosol]

3212. Transport of 3-Hydroxy Tetradecenoyl-7-Carnitine (MAR11247)
   3-Hydroxy Tetradecenoyl-7-Carnitine [extracellular] ⇌ 3-Hydroxy Tetradecenoyl-7-Carnitine [cytosol]

3213. Transport of 3-Hydroxy Trans7, 10-Hexadecadienoyl Carnitine (MAR11248)
   3-Hydroxy Trans7,10-Hexadecadienoyl Carnitine [extracellular] ⇌ 3-Hydroxy Trans7,10-Hexadecadienoyl Carnitine [cytosol]

3214. Transport of 3-Hydroxy Trans5, 8Tetradecadienoyl Carnitine (MAR11249)
   3-Hydroxy Trans5,8Tetradecadienoyl Carnitine [extracellular] ⇌ 3-Hydroxy Trans5,8Tetradecadienoyl Carnitine [cytosol]

3215. Transport of Decenoyl Carnitine (MAR11251)
   Decenoyl Carnitine [extracellular] → Decenoyl Carnitine [cytosol] Closed in the default model.

3216. Transport of Decanoyl Carnitine (MAR11252)
   Decanoyl Carnitine [extracellular] ⇌ Decanoyl Carnitine [cytosol]

3217. Transport of Sebacoyl Carnitine (MAR11253)
   Sebacoyl Carnitine [extracellular] ⇌ Sebacoyl Carnitine [cytosol]

3218. Transport of Dodecanedioyl Carnitine (MAR11254)
   Dodecanedioyl Carnitine [extracellular] ⇌ Dodecanedioyl Carnitine [cytosol]

3219. Transport of Hexadecanedioic Acid Mono-L-Carnitine Ester (MAR11255)
   Hexadecanedioic Acid Mono-L-Carnitine Ester [extracellular] ⇌ Hexadecanedioic Acid Mono-L-Carnitine Ester [cytosol]

3220. Transport of Malonyl Carnitine (MAR11256)
   Malonyl Carnitine [extracellular] → Malonyl Carnitine [cytosol] Closed in the default model.

3221. Transport of Succinyl Carnitine (MAR11258)
   Succinyl Carnitine [extracellular] ⇌ Succinyl Carnitine [cytosol]

3222. Transport of Tiglyl Carnitine (MAR11259)
   Tiglyl Carnitine [extracellular] ⇌ Tiglyl Carnitine [cytosol]

3223. Transport of Glutaryl Carnitine (MAR11260)
   Glutaryl Carnitine [extracellular] ⇌ Glutaryl Carnitine [cytosol]

3224. Transport of Adipoyl Carnitine (MAR11262)
   Adipoyl Carnitine [extracellular] ⇌ Adipoyl Carnitine [cytosol]

3225. Transport of Octenoyl Carnitine (MAR11263)
   Octenoyl Carnitine [extracellular] → Octenoyl Carnitine [cytosol] Closed in the default model.

3226. Transport of Octanoyl Carnitine (MAR11264)
   L-octanoylcarnitine [extracellular] ⇌ L-octanoylcarnitine [cytosol]

3227. Transport of Suberyl Carnitine (MAR11265)
   Suberyl Carnitine [extracellular] ⇌ Suberyl Carnitine [cytosol]

3228. Transport of Lauroyl Carnitine (MAR11266)
   Lauroyl Carnitine [extracellular] → Lauroyl Carnitine [cytosol] Closed in the default model.

3229. Transport of Dodecenoyl Carnitine (MAR11267)
   Dodecenoyl Carnitine [extracellular] → Dodecenoyl Carnitine [cytosol] Closed in the default model.

3230. Transport of Decadienoyl Carnitine (MAR11268)
   Decadienoyl Carnitine [extracellular] → Decadienoyl Carnitine [cytosol] Closed in the default model.

3231. Transport of Isovaleryl Carnitine (MAR11271)
   Isovaleryl Carnitine [extracellular] ⇌ Isovaleryl Carnitine [cytosol]

3232. Transport of Tetradecadienoyl Carnitine (MAR11278)
   Tetradecadienoyl Carnitine [extracellular] → Tetradecadienoyl Carnitine [cytosol] Closed in the default model.

3233. Transport of Tetradecenoyl Carnitine (MAR11279)
   Tetradecenoyl Carnitine [extracellular] → Tetradecenoyl Carnitine [cytosol] Closed in the default model.

3234. Intracellular Transport for Benzoyl-Glycine (MAR11288)
   hippurate [mitochondria] → hippurate [cytosol] Closed in the default model.

3235. Transport of Hippurate (Benzoylglycine), Extracellular (MAR09930)
   hippurate [cytosol] ⇌ hippurate [extracellular]

3236. Transport of Phenylacetylglycine, Mitochondrial (MAR11289)
   phenylacetylglycine [mitochondria] → phenylacetylglycine [cytosol] Closed in the default model.

3237. Transport of phenylacetylglycine (MAR08798)
   phenylacetylglycine [cytosol] → phenylacetylglycine [extracellular]
   Evidence: PMID 19072164 Closed in the default model.

3238. Transport of Hexanoate (N-C6:0), Mitochondrial (MAR11290)
   Hexanoate (N-C6:0) [mitochondria] → Hexanoate (N-C6:0) [cytosol] Closed in the default model.

3239. Transport of Hexanoate (N-C6:0), Extracellular (MAR11292)
   Hexanoate (N-C6:0) [cytosol] → Hexanoate (N-C6:0) [extracellular] Closed in the default model.

3240. Transport of Hexanoate (N-C6:0), Peroxisome (MAR11291)
   Hexanoate (N-C6:0) [peroxisome] → Hexanoate (N-C6:0) [cytosol] Closed in the default model.

3241. Intracellular Transport of Pacald (MAR11296)
   phenylacetaldehyde [cytosol] → phenylacetaldehyde [mitochondria] Closed in the default model.

3242. Transport of Homocystine (MAR11300)
   L-Homocystine [cytosol] ⇌ L-Homocystine [extracellular]

3243. 3-Methoxytyramine Secretion via Secretory Vesicle (ATP Driven) (MAR11306)
   3 3-methoxytyramine [cytosol] + 2 ATP [cytosol] + 2 H2O [cytosol] → 2 ADP [cytosol] + 2 H+ [cytosol] + 2 Pi [cytosol] + 3 3-methoxytyramine [extracellular]
   Evidence: PMID 21749716 Closed in the default model.

3244. Homocysteine Transport, Extracellular (MAR11313)
   homocysteine [extracellular] ⇌ homocysteine [cytosol]
   Evidence: PMID 21749716

3245. Proton Diffusion (MAR11318)
   H+ [extracellular] → H+ [cytosol]
   Evidence: PMID 21749716 Closed in the default model.

3246. Thiamine Monophosphate Transport (Passive - Red Blood Cell) (MAR11319)
   thiamin-P [extracellular] → thiamin-P [cytosol]
   Evidence: PMID 21749716 Closed in the default model.

3247. Core4 (Mucin O-Glycan) Export (MAR11324)
   core 4 [Golgi apparatus] → core 4 [extracellular]
   Evidence: PMID 25901891 Closed in the default model.

3248. Core5 (Mucin O-Glycan) Export (MAR11325)
   core 5 [Golgi apparatus] → core 5 [extracellular]
   Evidence: PMID 25901891 Closed in the default model.

3249. Core7 (Mucin O-Glycan) Export (MAR11326)
   core 7 [Golgi apparatus] → core 7 [extracellular]
   Evidence: PMID 25901891 Closed in the default model.

3250. Core8 (Mucin O-Glycan) Export (MAR11327)
   core 8 [Golgi apparatus] → core 8 [extracellular]
   Evidence: PMID 25901891 Closed in the default model.

3251. Dst_Antigen (Mucin O-Glycan) Export (MAR11328)
   disialyl-T antigen [Golgi apparatus] → disialyl-T antigen [extracellular]
   Evidence: PMID 25901891

3252. De-Fuc Form of Pa6 (W/O Peptide Linkage) Transport, Lysosome to Extracellular (MAR11334)
   de-Fuc form of PA6 (wo peptide linkage) [extracellular] → de-Fuc form of PA6 (wo peptide linkage) [cytosol]
   Evidence: PMID 25901891 Closed in the default model.

3253. Stn_Antigen (Mucin O-Glycan) Export (MAR11335)
   sialyl-Tn antigen [Golgi apparatus] → sialyl-Tn antigen [extracellular]
   Evidence: PMID 25901891

3254. Transport of F1Alpha, Lysosomal (MAR11354), EC 6.2.1.2
   F1alpha [extracellular] ⇌ F1alpha [lysosome]

3255. Transport of F1Alpha, Golgi Apparatus (MAR11355)
   F1alpha [extracellular] ⇌ F1alpha [Golgi apparatus]

3256. MAR08259
   F1alpha [Golgi apparatus] → F1alpha [lysosome] Closed in the default model.

3257. Transport of gncore  1, Golgi Apparatus (MAR11356)
   glcnac-alpha-1,4-core 1 [Golgi apparatus] → glcnac-alpha-1,4-core 1 [cytosol] Closed in the default model.

3258. Extracellular Transport of gncore  1 (MAR11298)
   glcnac-alpha-1,4-core 1 [cytosol] → glcnac-alpha-1,4-core 1 [extracellular] Closed in the default model.

3259. Transport of 3-(4-Hydroxyphenyl)Lactate, Mitochondrial (MAR11357)
   4-hydroxyphenyllactate [cytosol] + H+ [cytosol] ⇌ H+ [mitochondria] + 4-hydroxyphenyllactate [mitochondria]

3260. Transport of 3-Hydroxy-Isobutyrate, Mitochondrial (MAR11358)
   3-hydroxyisobutyrate [mitochondria] → 3-hydroxyisobutyrate [cytosol]

3261. Transport of 3-Hydroxy-2-Methylpropanoate, Diffusion (MAR09969), EC 3.1.1.4
   3-hydroxyisobutyrate [cytosol] ⇌ 3-hydroxyisobutyrate [extracellular]

3262. Transport of 3-Hydroxypropionate, Mitochondrial (MAR11359)
   hydracrylate [cytosol] ⇌ hydracrylate [mitochondria]

3263. Transport of N-Acetyl-L-Glutamate, Mitochondrial (MAR11360), EC 6.2.1.2
   N-acetyl-L-glutamate [cytosol] → N-acetyl-L-glutamate [mitochondria] Closed in the default model.

3264. Transport of L-Homoserine, Mitochondrial (MAR11362)
   homoserine [mitochondria] → homoserine [cytosol] Closed in the default model.

3265. Transport of Phosphatidyl Glycerol Phosphate, Mitochondrial (MAR11363), EC 6.2.1.2
   PGP-CL pool [mitochondria] ⇌ PGP-CL pool [cytosol]

3266. Transport of O-Methylhippurate, Extracellular (MAR11364)
   O-methylhippurate [cytosol] ⇌ O-methylhippurate [extracellular]
   Evidence: PMID 4436409

3267. Transport of Prostaglandin E2, Mitochondrial (MAR11367)
   prostaglandin E2 [mitochondria] → prostaglandin E2 [cytosol] Closed in the default model.

3268. Transport of 5Alpha-Cholest-7-En-3Beta-Ol, Endoplasmatic Reticulum (MAR11370)
   lathosterol [cytosol] ⇌ lathosterol [endoplasmic reticulum]

3269. Transport of Phosphatidylglycerol, Endoplasmatic Reticulum (MAR11371)
   PG-CL pool [mitochondria] ⇌ PG-CL pool [cytosol]

3270. Phosphatidylglycerol Transport (MAR01607), EC 3.1.3.18
   PG-CL pool [extracellular] ⇌ PG-CL pool [cytosol]
   Evidence: PMID 2164460, 6290284

3271. Phosphatidylglycerol Transport by ABCa3 (MAR09897)
   ATP [cytosol] + H2O [cytosol] + PG-CL pool [cytosol] → ADP [cytosol] + H+ [cytosol] + Pi [cytosol] + PG-CL pool [extracellular]
   Genes: ABCA3 Closed in the default model.

3272. Transport of Phosphorylase-Limit Dextrin (MAR11372)
   glycogenin G4G4 [cytosol] → glycogenin G4G4 [extracellular] Closed in the default model.

3273. Transport of 3Alpha, 7Alpha-Dihydroxy-5Beta-Cholestanate, Active Transport (MAR11374)
   3alpha,7alpha-dihydroxy-5beta-cholestanate [cytosol] + ATP [cytosol] + H2O [cytosol] → ADP [cytosol] + H+ [cytosol] + Pi [cytosol] + 3alpha,7alpha-dihydroxy-5beta-cholestanate [extracellular]
   Genes: ABCB11 or ABCC3 or ABCC11
   Evidence: PMID 19498215 Closed in the default model.

3274. Transport of 3Alpha, 7Alpha-Dihydroxy-5Beta-Cholestanate, Sodium Symport (MAR11375)
   3alpha,7alpha-dihydroxy-5beta-cholestanate [cytosol] + Na+ [cytosol] ⇌ Na+ [extracellular] + 3alpha,7alpha-dihydroxy-5beta-cholestanate [extracellular]
   Genes: SLC10A1
   Evidence: PMID 19498215

3275. Transport of 3Alpha, 7Alpha, 12Alpha-Trihydroxy-5Beta-Cholestanoate, Active Transport (MAR11377)
   3alpha,7alpha,12alpha-trihydroxy-5beta-cholestanate [cytosol] + ATP [cytosol] + H2O [cytosol] → ADP [cytosol] + H+ [cytosol] + Pi [cytosol] + 3alpha,7alpha,12alpha-trihydroxy-5beta-cholestanate [extracellular]
   Genes: ABCB11 or ABCC3 or ABCC11
   Evidence: PMID 19498215 Closed in the default model.

3276. Transport of 3Alpha, 7Alpha, 12Alpha-Trihydroxy-5Beta-Cholestanoate, Sodium Symport (MAR11378)
   3alpha,7alpha,12alpha-trihydroxy-5beta-cholestanate [cytosol] + Na+ [cytosol] ⇌ Na+ [extracellular] + 3alpha,7alpha,12alpha-trihydroxy-5beta-cholestanate [extracellular]
   Genes: SLC10A1
   Evidence: PMID 19498215

3277. Transport of 5Beta-Cholestane-3Alpha, 7Alpha, 26-Triol, Active Transport (MAR11380)
   5beta-cholestane-3alpha,7alpha,26-triol [cytosol] + ATP [cytosol] + H2O [cytosol] → ADP [cytosol] + H+ [cytosol] + Pi [cytosol] + 5beta-cholestane-3alpha,7alpha,26-triol [extracellular]
   Genes: ABCB11 or ABCC3 or ABCC11
   Evidence: PMID 19498215 Closed in the default model.

3278. Transport of 5Beta-Cholestane-3Alpha, 7Alpha, 26-Triol, Sodium Symport (MAR11381)
   5beta-cholestane-3alpha,7alpha,26-triol [cytosol] + Na+ [cytosol] → Na+ [extracellular] + 5beta-cholestane-3alpha,7alpha,26-triol [extracellular]
   Genes: SLC10A1
   Evidence: PMID 19498215 Closed in the default model.

3279. Transport of 7-Ketolithocholate, Active Transport (MAR11388)
   ATP [cytosol] + H2O [cytosol] + 7-Ketolithocholate [cytosol] → ADP [cytosol] + H+ [cytosol] + Pi [cytosol] + 7-Ketolithocholate [extracellular]
   Genes: ABCB11 or ABCC3 or ABCC11
   Evidence: PMID 19498215 Closed in the default model.

3280. Transport of 7-Ketolithocholate, Sodium Symport (MAR11389)
   Na+ [cytosol] + 7-Ketolithocholate [cytosol] ⇌ Na+ [extracellular] + 7-Ketolithocholate [extracellular]
   Genes: SLC10A1
   Evidence: PMID 19498215

3281. Transport of Glycylleucine by the Apical Pept1 Amino Acid Transporters (MAR11412)
   H+ [extracellular] + Glycylleucine [extracellular] → H+ [cytosol] + Glycylleucine [cytosol]
   Genes: SLC15A1
   Evidence: PMID 7858848, 14965252, 14977407, 10330047 Closed in the default model.

3282. Hydrolysis of Glycylleucine (MAR11411)
   H2O + Glycylleucine → glycine + leucine  (cytosol)
   Genes: DPEP1 or CNDP2
   Evidence: PMID 4074331, 964683 Closed in the default model.

3283. Transport of Phenylpyruvate via Proton Symport (MAR11442)
   H+ [extracellular] + phenylpyruvate [extracellular] ⇌ H+ [cytosol] + phenylpyruvate [cytosol]
   Genes: SLC16A7 or SLC16A3 or SLC16A1
   Evidence: PMID 4418160

3284. Transport of Phenylpyruvate via Proton Symport, Mitochondrial (MAR11443)
   H+ [mitochondria] + phenylpyruvate [mitochondria] ⇌ H+ [cytosol] + phenylpyruvate [cytosol]
   Genes: MPC1 and MPC2
   Evidence: PMID 22883228, 25748677

3285. Transport 3-Methoxy-4-Hydroxymandelate, Extracellular (MAR11445)
   vanillylmandelate [cytosol] → vanillylmandelate [extracellular]
   Evidence: PMID 15317907

3286. Transport of Glyoxylate, Extracellular (MAR11447)
   glyoxalate [cytosol] → glyoxalate [extracellular]
   Evidence: PMID 17055076, 23966945

3287. 2-Methylbutyrylglycine Transport, Mitochondrial (MAR11449)
   2-methylbutyrylglycine [mitochondria] → 2-methylbutyrylglycine [cytosol] Closed in the default model.

3288. 3-Methyl-Crotonyl-Glycine Transport, Mitochondrial (MAR11452)
   3-methylcrotonoylglycine [mitochondria] → 3-methylcrotonoylglycine [cytosol] Closed in the default model.

3289. Isovalerylglycine Transport, Mitochondrial (MAR11455)
   isovalerylglycine [mitochondria] → isovalerylglycine [cytosol]

3290. Transport of N-Acetyl-Tyrosine into Cytosol (MAR11459)
   N-Acetyl-Tyrosine [mitochondria] → N-Acetyl-Tyrosine [cytosol]
   Evidence: PMID 7705801, 2507878, 11005799 Closed in the default model.

3291. Secretion of N-Acetyl-Tyrosine (MAR11460)
   N-Acetyl-Tyrosine [cytosol] → N-Acetyl-Tyrosine [extracellular]
   Evidence: PMID 7705801, 2507878, 11005799 Closed in the default model.

3292. Transport of Succinylacetone (MAR11465)
   Succinylacetone [cytosol] → Succinylacetone [extracellular]

3293. Transport of Acetyl-Vanilalanine (MAR11471)
   N-Acetylvanilalanine [mitochondria] → N-Acetylvanilalanine [cytosol] Closed in the default model.

3294. Secretion of Acetyl-Vanilalanine (MAR11472)
   N-Acetylvanilalanine [cytosol] → N-Acetylvanilalanine [extracellular] Closed in the default model.

3295. Secretion of Vanil-Lactate (MAR11473)
   Vanil-Lactate [cytosol] → Vanil-Lactate [extracellular] Closed in the default model.

3296. Transport of 2-Hydroxy-3-Methyl-Valerate (MAR11477)
   2-Hydroxy-3-Methyl-Valerate [cytosol] → 2-Hydroxy-3-Methyl-Valerate [extracellular] Closed in the default model.

3297. Transport of 2-Hydroxy-Isovalerate (MAR11480)
   2-Hydroxy-Isovalerate [cytosol] ⇌ 2-Hydroxy-Isovalerate [extracellular]

3298. Transport of 2-Methyl-3-Hydroxy-Butyrate, Mitochondrial (MAR11483)
   2-Methyl-3-Hydroxy-Butyrate [mitochondria] → 2-Methyl-3-Hydroxy-Butyrate [cytosol] Closed in the default model.

3299. Transport of 2-Methyl-3-Hydroxy-Butyrate, Extracellular (MAR11484)
   2-Methyl-3-Hydroxy-Butyrate [cytosol] → 2-Methyl-3-Hydroxy-Butyrate [extracellular] Closed in the default model.

3300. Transport of 2-Methyl-3-Oxo-Valerate, Mitochondrial (MAR11488)
   2-Methyl-3-Oxo-Valerate [mitochondria] → 2-Methyl-3-Oxo-Valerate [cytosol]

3301. Transport of 2-Methyl-3-Hydroxy-Valerate (MAR11490)
   2-Methyl-3-Hydroxy-Valerate [cytosol] → 2-Methyl-3-Hydroxy-Valerate [extracellular]

3302. Transport of 3-Hydroxy-3-Methyl-Glutarate (MAR11493)
   3-Hydroxy-3-Methyl-Glutarate [cytosol] → 3-Hydroxy-3-Methyl-Glutarate [extracellular]

3303. Transport of 3-Methyl-Glutaconate, Mitochondrial (MAR11496)
   3-Methyl-Glutaconate [mitochondria] → 3-Methyl-Glutaconate [cytosol] Closed in the default model.

3304. Transport of 3-Methyl-Glutaconate, Extracellular (MAR11497)
   3-Methyl-Glutaconate [cytosol] → 3-Methyl-Glutaconate [extracellular] Closed in the default model.

3305. Transport of 3-Methyl-Glutarate (MAR11500)
   3-Methyl-Glutarate [cytosol] → 3-Methyl-Glutarate [extracellular] Closed in the default model.

3306. Transport of Propionyl-Glycine, Mitochondrial (MAR11503)
   Propionyl-Glycine [mitochondria] → Propionyl-Glycine [cytosol] Closed in the default model.

3307. Transport of Propionyl-Glycine, Extracellular (MAR11504)
   Propionyl-Glycine [cytosol] → Propionyl-Glycine [extracellular] Closed in the default model.

3308. Transport of Mevalonate-Lactone (MAR11507)
   Mevalonate-Lactone [cytosol] → Mevalonate-Lactone [extracellular]
   Evidence: PMID 11522061 Closed in the default model.

3309. Transport of Tiglylglycine, Mitochondrial (MAR11510)
   Tiglyl Glycine [mitochondria] → Tiglyl Glycine [cytosol] Closed in the default model.

3310. Transport of Tiglylglycine, Extracellular (MAR11511)
   Tiglyl Glycine [cytosol] → Tiglyl Glycine [extracellular] Closed in the default model.

3311. Transport of 3-Hydroxy-Glutarate, Mitochondrial (MAR11516)
   3-Hydroxy-Glutarate [mitochondria] → 3-Hydroxy-Glutarate [cytosol]
   Evidence: PMID 16573641, 18348873, 16111821

3312. Transport of 3-Hydroxy-Glutarate, Extracellular (MAR11517)
   3-Hydroxy-Glutarate [cytosol] → 3-Hydroxy-Glutarate [extracellular]
   Evidence: PMID 16573641, 18348873, 16111821 Closed in the default model.

3313. Transport of Glutaconate, Mitochondrial (MAR11522)
   Glutaconate [mitochondria] → Glutaconate [cytosol]
   Evidence: PMID 15922108 Closed in the default model.

3314. Transport of Glutaconate, Extracellular (MAR11523)
   Glutaconate [cytosol] → Glutaconate [extracellular]
   Evidence: PMID 15922108 Closed in the default model.

3315. Transport of 3-Hydroxy-Isovalerate, Mitochondrial (MAR11526)
   3-Hydroxyisovaleric Acid [mitochondria] → 3-Hydroxyisovaleric Acid [cytosol]
   Evidence: PMID 4684367, 7116632 Closed in the default model.

3316. Transport of 3-Hydroxy-Isovalerate, Extracellular (MAR11527)
   3-Hydroxyisovaleric Acid [cytosol] → 3-Hydroxyisovaleric Acid [extracellular]
   Evidence: PMID 4684367, 7116632 Closed in the default model.

3317. Transport of 3-Hydroxy-Adipate, Peroxisomal (MAR11531)
   3-Hydroxy-Adipate [peroxisome] → 3-Hydroxy-Adipate [cytosol]
   Evidence: PMID 2739576

3318. Transport of 3-Hydroxy-Adipate, Extracellular (MAR11532)
   3-Hydroxy-Adipate [cytosol] → 3-Hydroxy-Adipate [extracellular]
   Evidence: PMID 2739576

3319. Transportof 3-Hydroxy-Sebacic Acid, Peroxisomal (MAR11536)
   3-Hydroxy-Sebacic Acid [peroxisome] → 3-Hydroxy-Sebacic Acid [cytosol]
   Evidence: PMID 8295400, 14708889, 1444166

3320. Transport of 3-Hydroxy-Sebacic Acid, Extracellular (MAR11537), EC 2.3.1.1
   3-Hydroxy-Sebacic Acid [cytosol] → 3-Hydroxy-Sebacic Acid [extracellular]
   Evidence: PMID 8295400, 14708889, 1444166

3321. Transport of 3-Hydoxy-Suberic Acid, Peroxisomal (MAR11541)
   3-Hydoxy-Suberic Acid [peroxisome] → 3-Hydoxy-Suberic Acid [cytosol]
   Evidence: PMID 2001377

3322. Transport of 3-Hydoxy-Suberic Acid, Extracellular (MAR11542)
   3-Hydoxy-Suberic Acid [cytosol] → 3-Hydoxy-Suberic Acid [extracellular]
   Evidence: PMID 2001377

3323. Transport of 5-Hydroxy-Hexanoate, Extracellular (MAR11546), EC 2.6.1.2
   5-Hydroxyhexanoic Acid [cytosol] → 5-Hydroxyhexanoic Acid [extracellular]
   Evidence: PMID 8371066 Closed in the default model.

3324. Transport of 7-Hydroxy-Octanoate, Extracellular (MAR11549)
   7-Hydroxy-Octanoate [cytosol] → 7-Hydroxy-Octanoate [extracellular]
   Evidence: PMID 8799296, 2094705 Closed in the default model.

3325. Transport of Ethylmalonic Acid (MAR11553)
   Ethylmalonic Acid [cytosol] → Ethylmalonic Acid [extracellular]
   Evidence: PMID 500826, 8283379, 22133302, 8725270 Closed in the default model.

3326. Transport of Hexanoyl-Glycine (MAR11556)
   Hexanoyl-Glycine [cytosol] → Hexanoyl-Glycine [extracellular]
   Evidence: PMID 500826, 8283379, 22133302, 8725270 Closed in the default model.

3327. Transport of Methyl-Succinate (MAR11560)
   Methyl-Succinate [cytosol] → Methyl-Succinate [extracellular]
   Evidence: PMID 8799296, 2094705 Closed in the default model.

3328. Transport of Suberyl-Glycine (MAR11563)
   Suberyl-Glycine [cytosol] → Suberyl-Glycine [extracellular]
   Evidence: PMID 2775902, 947635 Closed in the default model.

3329. Transport of 4-Hydroxy-Butyrate, Mitochondrial (MAR11566)
   4-Hydroxy-Butyrate [mitochondria] → 4-Hydroxy-Butyrate [cytosol]
   Evidence: PMID 9553943, 3126356

3330. Transport of 4-Hydroxy-Butyrate, Extracellular (MAR11567)
   4-Hydroxy-Butyrate [cytosol] → 4-Hydroxy-Butyrate [extracellular]
   Evidence: PMID 9553943, 3126356

3331. 1-Alkyl 2-Acylglycerol 3-Phosphocholine Transport (MAR11572), EC 3.6.3.44, 3.6.3.1
   1-alkyl-2-lysoglycerol-3-phosphocholine [cytosol] + ATP [cytosol] + H2O [cytosol] → 1-alkyl-2-lysoglycerol-3-phosphocholine [extracellular] + ADP [cytosol] + H+ [cytosol] + Pi [cytosol]
   Genes: ABCB4 or ATP8B1 or ATP8B2 or ABCA1 or ATP10A
   Evidence: PMID 9070263, 11355874, 25947375 Closed in the default model.

3332. Transport of 1-Alkyl 2-Acteylglycerol 3-Phosphocholine (MAR11582), EC 3.6.3.44, 3.6.3.1
   2-acetyl-1-alkyl-sn-glycero-3-phosphocholine [cytosol] + ATP [cytosol] + H2O [cytosol] → 2-acetyl-1-alkyl-sn-glycero-3-phosphocholine [extracellular] + ADP [cytosol] + H+ [cytosol] + Pi [cytosol]
   Genes: ABCB4 or ATP8B1 or ATP8B2 or ABCA1 or ATP10A
   Evidence: PMID 9070263, 11355874, 25947375 Closed in the default model.

3333. Transport of Sphingomyeline (MAR11629)
   SM pool [cytosol] → SM pool [extracellular] Closed in the default model.

3334. Extracellular Transport of Digalactosylceramidesulfate, Active Transport (MAR11648), EC 3.6.3.44
   ATP [cytosol] + digalactosylceramidesulfate [cytosol] + H2O [cytosol] → ADP [cytosol] + digalactosylceramidesulfate [extracellular] + H+ [cytosol] + Pi [cytosol]
   Genes: ABCB1 or ABCC1

3335. Extracellular Transport of Sphingomyeline, Active Transport (MAR11695), EC 3.6.3.44
   ATP [cytosol] + H2O [cytosol] + SM pool [cytosol] → ADP [cytosol] + H+ [cytosol] + Pi [cytosol] + SM pool [extracellular]
   Genes: ABCB1 or ABCC1

3336. Transport of 2-Hydroxy-Glutarate, Extracellular (MAR11733)
   2-Hydroxy-Glutarate [cytosol] → 2-Hydroxy-Glutarate [extracellular]
   Evidence: PMID 16573641 Closed in the default model.

3337. Transport of Glutarate, Extracellular (MAR11735)
   Glutarate [cytosol] → Glutarate [extracellular] Closed in the default model.

3338. Transport of 7Z, 10Z-Hexadecadienoic Acid into Cytosol (MAR11737)
   7Z,10Z-Hexadecadienoic Acid [mitochondria] + H+ [inner mitochondria] → H+ [mitochondria] + 7Z,10Z-Hexadecadienoic Acid [cytosol]
   Genes: UCP1
   Evidence: PMID 20388489, 18628202, 11446442, 10428973

3339. Transport of 7Z, 10Z-Hexadecadienoic Acid into Extracellular Space (MAR11738)
   ATP [cytosol] + H2O [cytosol] + 7Z,10Z-Hexadecadienoic Acid [cytosol] → ADP [cytosol] + H+ [cytosol] + Pi [cytosol] + 7Z,10Z-Hexadecadienoic Acid [extracellular]
   Evidence: PMID 24653705, 9831619, 5555776, 23104810

3340. Transport of 7, 10, 13-Hexadecatrienoic Acid into Cytosol (MAR11741)
   (Z,Z,Z)-7,10,13-Hexadecatrienoic Acid [mitochondria] + H+ [inner mitochondria] → H+ [mitochondria] + (Z,Z,Z)-7,10,13-Hexadecatrienoic Acid [cytosol]
   Genes: UCP1
   Evidence: PMID 20388489, 18628202, 11446442, 10428973

3341. Transport of 7, 10, 13-Hexadecatrienoic Acid into Extracellular Space (MAR11742)
   ATP [cytosol] + H2O [cytosol] + (Z,Z,Z)-7,10,13-Hexadecatrienoic Acid [cytosol] → ADP [cytosol] + H+ [cytosol] + Pi [cytosol] + (Z,Z,Z)-7,10,13-Hexadecatrienoic Acid [extracellular]
   Evidence: PMID 24653705, 9831619, 5555776, 23104810

3342. Transport of Trans-Delta-2-Heptadecanoic Acid, Mitochondrial (MAR11746)
   Trans-Delta-2-Heptadecanoic Acid [mitochondria] + H+ [inner mitochondria] → H+ [mitochondria] + Trans-Delta-2-Heptadecanoic Acid [cytosol]
   Genes: UCP1
   Evidence: PMID 20388489, 18628202, 11446442, 10428973

3343. Transport of Trans-Delta-2-Heptadecanoic Acid, Extracellular (MAR11747)
   ATP [cytosol] + H2O [cytosol] + Trans-Delta-2-Heptadecanoic Acid [cytosol] → ADP [cytosol] + H+ [cytosol] + Pi [cytosol] + Trans-Delta-2-Heptadecanoic Acid [extracellular]
   Evidence: PMID 24653705, 9831619, 5555776, 23104810

3344. Transport of Trans, Cis, Cis-2, 11, 14-Eicosatrienoic Acid (MAR11750)
   ATP [cytosol] + H2O [cytosol] + Trans,Cis,Cis-2,11,14-Eicosatrienoic Acid [cytosol] → ADP [cytosol] + H+ [cytosol] + Pi [cytosol] + Trans,Cis,Cis-2,11,14-Eicosatrienoic Acid [extracellular] Closed in the default model.

3345. Transport of 5, 8, 11, 14, 17-Eicosapentenoic Acid, Mitochondrial (MAR11753)
   5,8,11,14,17-Eicosapentenoic Acid [mitochondria] + H+ [inner mitochondria] → H+ [mitochondria] + 5,8,11,14,17-Eicosapentenoic Acid [cytosol]
   Genes: UCP1
   Evidence: PMID 20388489, 18628202, 11446442, 10428973

3346. Transport of 5, 8, 11, 14, 17-Eicosapentenoic Acid, Extracellular Space (MAR11754)
   ATP [cytosol] + H2O [cytosol] + 5,8,11,14,17-Eicosapentenoic Acid [cytosol] → ADP [cytosol] + H+ [cytosol] + Pi [cytosol] + 5,8,11,14,17-Eicosapentenoic Acid [extracellular]
   Evidence: PMID 24653705, 9831619, 5555776, 23104810

3347. Transport of Androst-4-Ene-3, 17-Dione, Extracellular (MAR11757)
   4-androstene-3,17-dione [cytosol] + ATP [cytosol] + H2O [cytosol] → ADP [cytosol] + H+ [cytosol] + Pi [cytosol] + 4-androstene-3,17-dione [extracellular]
   Genes: ABCB1
   Evidence: PMID 15290871

3348. Transport of 5Alpha-Androstane-3Alpha, 17Beta-Diol, Extracellular (MAR11761)
   5alpha-androstane-3alpha,17beta-diol [cytosol] + ATP [cytosol] + H2O [cytosol] → ADP [cytosol] + H+ [cytosol] + Pi [cytosol] + 5alpha-androstane-3alpha,17beta-diol [extracellular]
   Genes: ABCB1
   Evidence: PMID 15290871

3349. Transport of 2-Hydroxyestradiol-17Beta, Extracellular (MAR11762)
   2-hydroxyestradiol-17beta [cytosol] + ATP [cytosol] + H2O [cytosol] → ADP [cytosol] + H+ [cytosol] + Pi [cytosol] + 2-hydroxyestradiol-17beta [extracellular]
   Genes: ABCB1
   Evidence: PMID 15290871

3350. Transport of 2-Methoxyestrone, Extracellular (MAR11763)
   2-methoxyestrone [cytosol] + ATP [cytosol] + H2O [cytosol] → ADP [cytosol] + H+ [cytosol] + Pi [cytosol] + 2-methoxyestrone [extracellular]
   Genes: ABCB1
   Evidence: PMID 15290871

3351. Transport of 2-Methoxyestradiol-17Beta, Extracellular (MAR11764)
   2-methoxyestradiol-17beta [cytosol] + ATP [cytosol] + H2O [cytosol] → ADP [cytosol] + H+ [cytosol] + Pi [cytosol] + 2-methoxyestradiol-17beta [extracellular]
   Genes: ABCB1
   Evidence: PMID 15290871